One subsystem of C_symbiosum (DriesClose/Validation-PaRMMoSaHN), a genome-scale metabolic model of an organism or community that the file does not name: 3 reactions and 3 genes.

1. Acetyl-CoA:L-glutamate N-acetyltransferase, EC 2.3.1.1
   L-Glutamate + Acetyl-CoA → H+ + CoA + N-Acetyl-L-glutamate  (cytosol)
   Genes: NOEMGP_01115
   KEGG R00259; MetaNetX MNXR95259

2. ATP:N-acetyl-L-glutamate 5-phosphotransferase, EC 2.7.2.8
   ATP + N-Acetyl-L-glutamate ⇌ ADP + n-acetylglutamyl-phosphate  (cytosol)
   Genes: NOEMGP_01120
   KEGG R02649; MetaNetX MNXR95256

3. N-acetyl-L-glutamate-5-semialdehyde:NADP+ 5-oxidoreductase (phosphrylating), EC 1.2.1.38
   Phosphate + NADP + 2-Acetamido-5-oxopentanoate ⇌ H+ + NADPH + n-acetylglutamyl-phosphate  (cytosol)
   Genes: NOEMGP_01110
   KEGG R03443; MetaNetX MNXR95530

Subsystem: L-ornithine biosynthesis I